One subsystem of AGORA2 Fusobacterium sp 4 8, a genome-scale metabolic model of Fusobacterium sp 4 8, version 2.01: 8 reactions and 4 genes.

1. acetyl-CoA C-acyltransferase (butanoyl-CoA) (r), EC 2.3.1.16
   Acetyl-CoA + Butanoyl-CoA ⇌ 3-Oxohexanoyl-CoA + CoA  (cytosol)
   Genes: 469607.5.peg.1511 or 469607.5.peg.1511

2. acetyl-CoA C-acyltransferase (hexanoyl-CoA) (r), EC 2.3.1.16
   Acetyl-CoA + Hexanoyl-CoA (n-C6:0CoA) ⇌ 3-Oxooctanoyl-CoA + CoA  (cytosol)
   Genes: 469607.5.peg.1511

3. acetyl-CoA C-acyltransferase (octanoyl-CoA) (r), EC 2.3.1.16
   Acetyl-CoA + Octanoyl-CoA (n-C8:0CoA) ⇌ 3-Oxodecanoyl-CoA + CoA  (cytosol)
   Genes: 469607.5.peg.1511

4. acetyl-CoA C-acyltransferase (decanoyl-CoA) (r), EC 2.3.1.16
   Acetyl-CoA + Decanoyl-CoA (n-C10:0CoA) ⇌ 3-Oxododecanoyl-CoA + CoA  (cytosol)
   Genes: 469607.5.peg.1511

5. acetyl-CoA C-acyltransferase (dodecanoyl-CoA) (r), EC 2.3.1.16
   Acetyl-CoA + Dodecanoyl-CoA (n-C12:0CoA) ⇌ 3-Oxotetradecanoyl-CoA + CoA  (cytosol)
   Genes: 469607.5.peg.1511

6. acetyl-CoA C-acyltransferase (tetradecanoyl-CoA) (r), EC 2.3.1.16
   Acetyl-CoA + Tetradecanoyl-CoA (n-C14:0CoA) ⇌ 3-oxopalmitoyl-CoA(4-) + CoA  (cytosol)
   Genes: 469607.5.peg.1511

7. Acetyl Coenzyme A Acp Transacylase, EC 2.3.1.38
   acyl carrier protein + Acetyl-CoA ⇌ Acetyl-ACP + CoA  (cytosol)
   Genes: 469607.5.peg.427 and 469607.5.peg.430

8. Malonyl Coenzyme A-Acp Transacylase, EC 2.3.1.85
   acyl carrier protein + Malonyl-CoA ⇌ CoA + Malonyl-[acyl-carrier protein]  (cytosol)
   Genes: 469607.5.peg.428

Subsystem: Fatty acid oxidation